A KEGG organism pathway
Organism: Leuconostoc koreense (Prokaryotes > Bacteria > Bacilli > Leuconostoc)
Genes are placed on KEGG's reference pathway by orthology. The organism may not use every step.
Only part of this genome's gene assignments is listed here.

[Reaction sequence 1 (genes listed for only part of it)]
Step 1: 3-Methyl-2-oxobutanoic acid + Acetyl-CoA => alpha-Isopropylmalate. Reaction R01213.
Step 2: alpha-Isopropylmalate => (2R,3S)-3-Isopropylmalate. alpha-Isopropylmalate <=> 2-Isopropylmaleate + H2O (R03968, EC 4.2.1.33). Catalysed by 3-isopropylmalate/(R)-2-methylmalate dehydratase large subunit: leuC (FGL74_04420); 3-isopropylmalate/(R)-2-methylmalate dehydratase small subunit: leuD (FGL74_04415). Then: (2R,3S)-3-Isopropylmalate <=> 2-Isopropylmaleate + H2O (R04001, EC 4.2.1.33). Catalysed by 3-isopropylmalate/(R)-2-methylmalate dehydratase large subunit: leuC; 3-isopropylmalate/(R)-2-methylmalate dehydratase small subunit: leuD.
Step 3: (2R,3S)-3-Isopropylmalate => 4-Methyl-2-oxopentanoate. (2R,3S)-3-Isopropylmalate + NAD+ <=> (2S)-2-Isopropyl-3-oxosuccinate + NADH + H+ (R04426, EC 1.1.1.85). Catalysed by 3-isopropylmalate dehydrogenase: leuB (FGL74_04425). Then: 4-Methyl-2-oxopentanoate + CO2 <=> (2S)-2-Isopropyl-3-oxosuccinate (R01652). Non-enzymatic.

[Reaction sequence 2 (genes listed for only part of it)]
Step 1: Pyruvate => (R)-2-Methylmalate. Reaction R07399.
Step 2: (R)-2-Methylmalate => 2-Methylmaleate. (R)-2-Methylmalate <=> 2-Methylmaleate + H2O (R03896, EC 4.2.1.35). Catalysed by 3-isopropylmalate/(R)-2-methylmalate dehydratase large subunit: leuC; 3-isopropylmalate/(R)-2-methylmalate dehydratase small subunit: leuD.
Step 3: 2-Methylmaleate => D-erythro-3-Methylmalate. 2-Methylmaleate + H2O <=> D-erythro-3-Methylmalate (R03898, EC 4.2.1.35). Catalysed by 3-isopropylmalate/(R)-2-methylmalate dehydratase large subunit: leuC; 3-isopropylmalate/(R)-2-methylmalate dehydratase small subunit: leuD.
Step 4: D-erythro-3-Methylmalate => 2-Oxobutanoate. 2-Oxobutanoate + CO2 + NADH + H+ <=> D-erythro-3-Methylmalate + NAD+ (R00994, EC 1.1.1.85). Catalysed by 3-isopropylmalate dehydrogenase: leuB.

[Further reactions]
Pyruvate => (S)-2-Acetolactate. (S)-2-Acetolactate + CO2 <=> 2 Pyruvate (R00226, EC 2.2.1.6). Catalysed by acetolactate synthase I/II/III large subunit: alsS (FGL74_07110).
2-Oxobutanoate => (S)-2-Aceto-2-hydroxybutanoate. Pyruvate + 2-Oxobutanoate <=> (S)-2-Aceto-2-hydroxybutanoate + CO2 (R08648, EC 2.2.1.6). Catalysed by acetolactate synthase I/II/III large subunit: alsS.
N-Acetyl-L-glutamate => N-Acetyl-L-glutamate 5-phosphate. ATP + N-Acetyl-L-glutamate <=> ADP + N-Acetyl-L-glutamate 5-phosphate (R02649, EC 2.7.2.8). Catalysed by acetylglutamate kinase: argB (FGL74_04895).
L-Aspartate => 4-Phospho-L-aspartate. ATP + L-Aspartate <=> ADP + 4-Phospho-L-aspartate (R00480, EC 2.7.2.4). Catalysed by aspartate kinase: FGL74_08435.
2-Oxoglutarate => Succinyl-CoA. 2-Oxoglutarate + CoA + NAD+ <=> Succinyl-CoA + CO2 + NADH + H+ (R08549, EC 1.2.1.105). Catalysed by dihydrolipoyl dehydrogenase: lpdA (FGL74_08220).
2-Oxoadipate => Glutaryl-CoA. 2-Oxoadipate + CoA + NAD+ <=> Glutaryl-CoA + CO2 + NADH + H+ (R01933, EC 1.2.1.-). Catalysed by dihydrolipoyl dehydrogenase: lpdA.
Pyruvate => Acetyl-CoA. Pyruvate + CoA + NAD+ <=> Acetyl-CoA + CO2 + NADH + H+ (R00209, EC 1.2.1.104). Catalysed by pyruvate dehydrogenase E1 component subunit alpha: FGL74_08205; dihydrolipoyl dehydrogenase: lpdA; pyruvate dehydrogenase E2 component (dihydrolipoyllysine-residue acetyltransferase): FGL74_08215.
(S)-2-Acetolactate => (R)-Acetoin. (S)-2-Acetolactate <=> (R)-Acetoin + CO2 (R02948, EC 4.1.1.5). Catalysed by acetolactate decarboxylase: budA (FGL74_07250).
3-Methyl-2-oxobutanoic acid => 2-Methylpropanoyl-CoA. 3-Methyl-2-oxobutanoic acid + CoA + NAD+ <=> 2-Methylpropanoyl-CoA + CO2 + NADH + H+ (R01210, EC 1.2.1.25). Catalysed by dihydrolipoyl dehydrogenase: lpdA.
(S)-3-Methyl-2-oxopentanoic acid => (S)-2-Methylbutanoyl-CoA. (S)-3-Methyl-2-oxopentanoic acid + CoA + NAD+ <=> (S)-2-Methylbutanoyl-CoA + CO2 + NADH + H+ (R03171, EC 1.2.1.25). Catalysed by dihydrolipoyl dehydrogenase: lpdA.
alpha-Isopropylmalate => (2R,3S)-3-Isopropylmalate. (2R,3S)-3-Isopropylmalate <=> alpha-Isopropylmalate (R10170, EC 4.2.1.33). Catalysed by 3-isopropylmalate/(R)-2-methylmalate dehydratase large subunit: leuC; 3-isopropylmalate/(R)-2-methylmalate dehydratase small subunit: leuD.
(2R,3S)-3-Isopropylmalate => 4-Methyl-2-oxopentanoate. (2R,3S)-3-Isopropylmalate + NAD+ <=> 4-Methyl-2-oxopentanoate + CO2 + NADH + H+ (R10052, EC 1.1.1.85). Catalysed by 3-isopropylmalate dehydrogenase: leuB.
4-Methyl-2-oxopentanoate => 3-Methylbutanoyl-CoA. 4-Methyl-2-oxopentanoate + CoA + NAD+ <=> 3-Methylbutanoyl-CoA + CO2 + NADH + H+ (R01651, EC 1.2.1.25). Catalysed by dihydrolipoyl dehydrogenase: lpdA.
2-(2'-Methylthio)ethylmalic acid <=> 3-(2'-Methylthio)ethylmalic acid (R08620, EC 4.2.1.170). Catalysed by 3-isopropylmalate/(R)-2-methylmalate dehydratase large subunit: leuC.
2-(3'-Methylthio)propylmalic acid <=> 3-(3'-Methylthio)propylmalic acid (R08624, EC 4.2.1.170). Catalysed by 3-isopropylmalate/(R)-2-methylmalate dehydratase large subunit: leuC.
2-(4'-Methylthio)butylmalic acid <=> 3-(4'-Methylthio)butylmalic acid (R08628, EC 4.2.1.170). Catalysed by 3-isopropylmalate/(R)-2-methylmalate dehydratase large subunit: leuC.
2-(5'-Methylthio)pentylmalic acid <=> 3-(5'-Methylthio)pentylmalic acid (R08634, EC 4.2.1.170). Catalysed by 3-isopropylmalate/(R)-2-methylmalate dehydratase large subunit: leuC.
2-(6'-Methylthio)hexylmalic acid <=> 3-(6'-Methylthio)hexylmalic acid (R08641, EC 4.2.1.170). Catalysed by 3-isopropylmalate/(R)-2-methylmalate dehydratase large subunit: leuC.
2-(7'-Methylthio)heptylmalic acid <=> 3-(7'-Methylthio)heptylmalic acid (R08645, EC 4.2.1.170). Catalysed by 3-isopropylmalate/(R)-2-methylmalate dehydratase large subunit: leuC.

This pathway is 2-Oxocarboxylic acid metabolism - Leuconostoc koreense.
KEGG pathway lkn01210
Class: Pathway map

[Modules complete in this genome]
Ornithine biosynthesis, glutamate => ornithine (M00028)
Leucine biosynthesis, 2-oxoisovalerate => 2-oxoisocaproate (M00432)
